One subsystem of Path2Models BMID000000142295, a genome-scale metabolic model of Helicobacter cetorum (strain ATCC BAA-429 / MIT 00-7128): 9 reactions and 8 genes.
The model assigns no subsystems; reactions are grouped by the KEGG pathway of their KEGG reaction, so a group may be only a fragment of its pathway. Arrows are two-way because the pipeline did not curate directions.

1. ATP:thiamine-diphosphate phosphotransferase, EC 2.7.4.15, 2.7.6.2
   Thiamin triphosphate + ADP ⇌ ATP + Thiamine diphosphate  (intracellular)
   Genes: HCW_02040

2. ATP:thiamin-phosphate phosphotransferase, EC 2.7.4.16
   ATP + thiamine(1+) monophosphate(2-) ⇌ ADP + Thiamine diphosphate  (intracellular)
   Genes: HCW_00955

3. ATP:thiamine diphosphotransferase, EC 2.7.6.2
   H(+) + AMP + Thiamine diphosphate ⇌ ATP + Thiamine  (intracellular)
   Genes: HCW_02040

4. Thiamin diphosphate phosphohydrolase, EC 3.6.1.15
   H2O + Thiamine diphosphate ⇌ H(+) + thiamine(1+) monophosphate(2-) + phosphate  (intracellular)
   Genes: HCW_00955

5. 2-methyl-4-amino-5-hydroxymethylpyrimidine-diphosphate:4-methyl-5-(2-phosphoethyl)-thiazole 2-methyl-4-aminopyridine-5-methenyltransferase, EC 2.5.1.3
   H(+) + 2-Methyl-4-amino-5-hydroxymethylpyrimidine diphosphate + 4-methyl-5-(2-phosphonatooxyethyl)thiazole(2-) ⇌ diphosphate(3-) + thiamine(1+) monophosphate(2-)  (intracellular)
   Genes: HCW_00275 or HCW_05785 or HCW_07205

6. Thiamin-triphosphate phosphohydrolase, EC 3.6.1.28
   Thiamin triphosphate + H2O ⇌ H(+) + Thiamine diphosphate + phosphate  (intracellular)
   Genes: HCW_02040

7. L-cysteine:[ThiI] sulfurtransferase, EC 2.8.1.7
   L-cysteine zwitterion + [Enzyme]-cysteine ⇌ L-alanine zwitterion + [Enzyme]-S-sulfanylcysteine  (intracellular)
   Genes: HCW_06485

8. R03472
   4-amino-5-hydroxymethyl-2-methylpyrimidine ⇌ 5-amino-1-(5-phosphonato-D-ribosyl)imidazol-3-ium  (intracellular)
   Genes: HCW_06790

9. 1-Deoxy-D-xylulose-5-phosphate pyruvate-lyase (carboxylating), EC 2.2.1.7
   H(+) + pyruvate + D-glyceraldehyde 3-phosphate ⇌ CO(2) + 1-deoxy-D-xylulose 5-phosphate(2-)  (intracellular)
   Genes: HCW_04145

Genes: HCW_02040, HCW_00955, HCW_06485, HCW_06790, HCW_00275, HCW_05785, HCW_07205, HCW_04145

Subsystem: Thiamine metabolism